487215.4 (emmamglass/PATHGENN): Xylene degradation
Organism: Streptococcus pyogenes Alab49
3 reactions and 3 genes.
The model file names no subsystems; reactions are grouped by the subsystem or pathway that their identifiers have in BiGG, VMH, KEGG or MetaCyc, so a group may be only a fragment of its pathway.
Gene identifiers with a prefix, such as spy:SPy_1139, appear to be sequence matches in KEGG and can belong to other species.

- 2-Hydroxy-5-methyl-cis,cis-muconate <-> 2-Oxo-5-methyl-cis-muconate in the cytosol. 2-Hydroxy-5-Methyl-Cis,Cis-Muconate 2-Oxo-5-Methyl-Cis-Muconate Isomerase (EC 5.3.2.-), encoded by spy:SPy_1139.
- 4-Methylcatechol + O2 -> 2-Hydroxy-5-methyl-cis,cis-muconic semialdehyde + H+ in the cytosol. 4-Methylcatechol:oxygen 2,3-oxidoreductase(decyclizing) (EC 1.13.11.2), encoded by too:C7K38_03785 or spg:SpyM3_1789.
- 3-Methylcatechol + O2 -> 2-Hydroxy-6-oxo-hept-2,4-dienoate + H+ in the cytosol. 3-Methylcatechol:oxygen 2,3-oxidoreductase(decyclizing) (EC 1.13.11.2), encoded by too:C7K38_03785 or spg:SpyM3_1789.

Genes: spy:SPy_1139, too:C7K38_03785, spg:SpyM3_1789